AGORA2 Bacillus thuringiensis serovar pulsiensis BGSC 4CC1: Glycolysis/gluconeogenesis
Organism: Bacillus thuringiensis serovar pulsiensis BGSC 4CC1
34 reactions and 41 genes.

reaction | equation | compartment | EC | gene rule | PMID
6PHBG: 6-phospho-beta-glucosidase | Water + Salicin 6-phosphate => 2-(Hydroxymethyl)phenol + D-Glucose 6-phosphate | cytosol | 3.2.1.86 | BTHUR0012_RS25730 | -
G6PI: alpha-D-Glucose 6-phosphate ketol-isomerase | D-Glucose 6-phosphate <=> beta-D-glucose 6-phosphate | cytosol | 5.3.1.9 | BTHUR0012_RS24380 | -
G6PI3: beta-D-Glucose 6-phosphate ketol-isomerase | beta-D-glucose 6-phosphate <=> D-Fructose 6-phosphate | cytosol | 5.3.1.9 | BTHUR0012_RS24380 | -
PFK: Phosphofructokinase | ATP + D-Fructose 6-phosphate => ADP + D-Fructose 1,6-bisphosphate + proton | cytosol | 2.7.1.11 | 527028.3.5891_22.peg | -
FBA: Fructose-Bisphosphate Aldolase | D-Fructose 1,6-bisphosphate <=> Dihydroxyacetone phosphate + Glyceraldehyde 3-phosphate | cytosol | 4.1.2.13 | 527028.3.410_5.peg | -
TPI: Triose-Phosphate Isomerase | Dihydroxyacetone phosphate <=> Glyceraldehyde 3-phosphate | cytosol | 5.3.1.1 | 527028.3.162_45.peg | -
D_GLY3PRi: glyceraldehyde-3-phosphate dehydrogenase (NADP+) irreversible | Glyceraldehyde 3-phosphate + Water + Nicotinamide adenine dinucleotide phosphate => 3-Phospho-D-glycerate + 2 proton + Nicotinamide adenine dinucleotide phosphate - reduced | cytosol | - | BTHUR0012_RS04150 | -
PGK: Phosphoglycerate Kinase | 3-Phospho-D-glycerate + ATP <=> 3-Phospho-D-glyceroyl phosphate + ADP | cytosol | 2.7.2.3 | 527028.3.161_30.peg | -
GAPD: Glyceraldehyde-3-Phosphate Dehydrogenase | Glyceraldehyde 3-phosphate + Nicotinamide adenine dinucleotide + hydrogenphosphate <=> 3-Phospho-D-glyceroyl phosphate + proton + Nicotinamide adenine dinucleotide - reduced | cytosol | 1.2.1.12, 1.2.1.59 | - | -
GAPD_NADP: D-Glyceraldehyde-3-phosphate:NADP+ oxidoreductase(phosphorylating) | Glyceraldehyde 3-phosphate + Nicotinamide adenine dinucleotide phosphate + hydrogenphosphate <=> 3-Phospho-D-glyceroyl phosphate + proton + Nicotinamide adenine dinucleotide phosphate - reduced | cytosol | 1.2.1.13, 1.2.1.59 | 527028.3.1610_12.peg | -
PGM: Phosphoglycerate Mutase | D-Glycerate 2-phosphate <=> 3-Phospho-D-glycerate | cytosol | 5.4.2.1, 5.4.2.11, 5.4.2.12 | 527028.3.163_34.peg or 527028.3.3629_33.peg or 527028.3.5147_33.peg | -
FBP: Fructose-Bisphosphatase | D-Fructose 1,6-bisphosphate + Water => D-Fructose 6-phosphate + hydrogenphosphate | cytosol | 3.1.3.11 | 527028.3.413_10.peg or 527028.3.64_10.peg | -
PGI: Glucose-6-Phosphate Isomerase | D-Glucose 6-phosphate <=> D-Fructose 6-phosphate | cytosol | 5.3.1.9 | 527028.3.37_27.peg | -
6PHBG2: Salicin 6 phosphate glucohydrolase | Water + Salicin 6-phosphate => 2-(Hydroxymethyl)phenol + beta-D-glucose 6-phosphate | cytosol | 3.2.1.86 | BTHUR0012_RS25730 | -
AB6PGH: Arbutin 6-phosphate glucohydrolase | Arbutin 6-phosphate + Water => D-Glucose 6-phosphate + Hydroquinone | cytosol | 3.2.1.86 | BTHUR0012_RS25730 | -
AB6PGH2: Arbutin 6-phosphate glucohydrolase | Arbutin 6-phosphate + Water => beta-D-glucose 6-phosphate + Hydroquinone | cytosol | 3.2.1.86 | BTHUR0012_RS25730 | -
ALCD2x: alcohol dehydrogenase (ethanol) | Ethanol + Nicotinamide adenine dinucleotide <=> Acetaldehyde + proton + Nicotinamide adenine dinucleotide - reduced | cytosol | 1.1.1.1, 1.1.1.71 | BTHUR0012_RS03575 or BTHUR0012_RS12790 or BTHUR0012_RS21690 or BTHUR0012_RS10875 | -
ALDD2x: Aldehyde Dehydrogenase (Acetaldehyde, NAD) | Acetaldehyde + Water + Nicotinamide adenine dinucleotide => Acetate + 2 proton + Nicotinamide adenine dinucleotide - reduced | cytosol | 1.2.1.3, 1.2.1.5 | BTHUR0012_RS06300 or BTHUR0012_RS17795 | -
ACS: Acetyl Coenzyme A Synthetase | Acetate + ATP + Coenzyme A => Acetyl-CoA + AMP + Diphosphate | cytosol | 6.2.1.1 | BTHUR0012_RS22990 | -
PDHbr: pyruvate dehydrogenase (dihydrolipoamide) reversible | S-Acetyldihydrolipoamide + Coenzyme A <=> Acetyl-CoA + dihydrolipoamide | cytosol | 2.3.1.12 | BTHUR0012_RS18740 or BTHUR0012_RS13110 | -
PDHc: pyruvate dehydrogenase (dihydrolipoamide dehydrogenase) | dihydrolipoamide + Nicotinamide adenine dinucleotide => proton + lipoamide + Nicotinamide adenine dinucleotide - reduced | cytosol | 1.8.1.4 | BTHUR0012_RS19780 or BTHUR0012_RS18745 or BTHUR0012_RS13115 | -
THMPPC: Thiamin diphosphate carboxylase | Acetaldehyde + Thiamine diphosphate <=> Hydroxy ethyl Thiamin diphosphate | cytosol | - | BTHUR0012_RS11870 | -
ALDD8x: aldehyde dehydrogenase D glyceraldehyde NAD | D-Glyceraldehyde + Water + Nicotinamide adenine dinucleotide => D-glycerate + 2 proton + Nicotinamide adenine dinucleotide - reduced | cytosol | - | BTHUR0012_RS17795 or BTHUR0012_RS06300 | -
BGLA1: 6-phospho-beta-glucosidase | 6-Phospho-beta-D-glucosyl-(1,4)-D-glucose + Water => D-Glucose 6-phosphate + D-glucose | cytosol | 3.2.1.86 | BTHUR0012_RS25730 | -
GALM1r: aldose 1-epimerase (glucose), reversible | beta D-glucose <=> D-glucose | cytosol | 5.1.3.3 | BTHUR0012_RS28930 | -
HEX1: Hexokinase (D-Glucose:ATP) | ATP + D-glucose => ADP + D-Glucose 6-phosphate + proton | cytosol | 2.7.1.1, 2.7.1.2 | BTHUR0012_RS21145 | -
ENO: Enolase | D-Glycerate 2-phosphate <=> Water + Phosphoenolpyruvate | cytosol | 4.2.1.11 | 527028.3.164_3.peg | -
PYK: Pyruvate Kinase | ADP + proton + Phosphoenolpyruvate => ATP + Pyruvate | cytosol | 2.7.1.40 | 527028.3.4516_36.peg or 527028.3.5892_36.peg | -
LDH_L: L-Lactate Dehydrogenase | L-lactate + Nicotinamide adenine dinucleotide <=> proton + Nicotinamide adenine dinucleotide - reduced + Pyruvate | cytosol | 1.1.1.27 | BTHUR0012_RS09250 or BTHUR0012_RS23865 or BTHUR0012_RS24825 | -
PPS: phosphoenolpyruvate synthase | ATP + Water + Pyruvate => AMP + 2 proton + Phosphoenolpyruvate + hydrogenphosphate | cytosol | 2.7.9.2 | BTHUR0012_RS14845 | -
FRUK: fructose-1-phosphate kinase | ATP + D-Fructose 1-phosphate => ADP + D-Fructose 1,6-bisphosphate + proton | cytosol | 2.7.1.56 | unknown gene and (BTHUR0012_RS08780 or BTHUR0012_RS18390) | -
GLGC: glucose-1-phosphate adenylyltransferase | ATP + D-Glucose 1-phosphate + proton => ADP alpha-D-glucoside(2-) + Diphosphate | cytosol | 2.7.7.27 | BTHUR0012_RS23875 and BTHUR0012_RS23880 | -
HEXb: ATPD-glucose 6-phosphotransferase | ATP + beta D-glucose => ADP + beta-D-glucose 6-phosphate + proton | cytosol | 2.7.1.1 | BTHUR0012_RS21145 | -
PFK_2: Phosphofructokinase | ATP + D-Tagatose 6-phosphate => ADP + proton + D-Tagatose 1,6-biphosphate | cytosol | 2.7.1.11 | (unknown gene and (BTHUR0012_RS18390 or BTHUR0012_RS08780)) or BTHUR0012_RS22565 | -